Aliivibrio_sp_A20_bc64_testmultiplegenomes (TheMEMOLab/SalmonMicrobialGenomeAtlas_SMGA): biotin biosynthesis I
Organism: an organism or community that the file does not name
8 reactions and 11 genes.
The model file names no subsystems; reactions are grouped by the subsystem or pathway that their identifiers have in BiGG, VMH, KEGG or MetaCyc, so a group may be only a fragment of its pathway.

1. biotin synthase, EC 2.8.1.6
   2 S-Adenosyl-L-methionine + L-Cysteine + Dethiobiotin -> 2 L-Methionine + L-Alanine + Biotin + 2 5'-Deoxyadenosine  (cytosol)
   Genes: Aliivibrio_sp._A20_bc64__testmultiplegenomes.RAST.CDS.3205

2. 3 oxo glutaryl acp methyl ester synthase
   Malonyl-[acyl-carrier protein] + Malonyl-acp-methyl-ester <-> CO2 + ACP + 3-Ketoglutaryl-ACP-methyl-ester  (cytosol)
   Genes: Aliivibrio_sp._A20_bc64__testmultiplegenomes.RAST.CDS.1601 or Aliivibrio_sp._A20_bc64__testmultiplegenomes.RAST.CDS.2561 or Aliivibrio_sp._A20_bc64__testmultiplegenomes.RAST.CDS.1565 or Aliivibrio_sp._A20_bc64__testmultiplegenomes.RAST.CDS.2564 or Aliivibrio_sp._A20_bc64__testmultiplegenomes.RAST.CDS.2577

3. 3 oxo glutaryl acp methyl ester reductase, EC 1.1.1.100
   H+ + Nicotinamide adenine dinucleotide phosphate - reduced + 3-Ketoglutaryl-ACP-methyl-ester <-> Nicotinamide adenine dinucleotide phosphate + 3-Hydroxyglutaryl-ACP-methyl-ester  (cytosol)
   Genes: Aliivibrio_sp._A20_bc64__testmultiplegenomes.RAST.CDS.2562 or Aliivibrio_sp._A20_bc64__testmultiplegenomes.RAST.CDS.1563

4. RXN 11477c, EC 4.2.1.59
   3-Hydroxyglutaryl-ACP-methyl-ester -> H2O + Enoylglutaryl-ACP-methyl-esters  (cytosol)
   Genes: Aliivibrio_sp._A20_bc64__testmultiplegenomes.RAST.CDS.1335

5. RXN 11478c, EC 1.3.1.10
   H+ + Nicotinamide adenine dinucleotide phosphate - reduced + Enoylglutaryl-ACP-methyl-esters <-> Nicotinamide adenine dinucleotide phosphate + Glutaryl-ACP-methyl-esters  (cytosol)
   Genes: Aliivibrio_sp._A20_bc64__testmultiplegenomes.RAST.CDS.2526 or Aliivibrio_sp._A20_bc64__testmultiplegenomes.RAST.CDS.2527

6. RXN 11479c, EC 2.3.1.41
   Malonyl-[acyl-carrier protein] + Glutaryl-ACP-methyl-esters -> CO2 + ACP + 3-Ketopimeloyl-ACP-methyl-esters  (cytosol)
   Genes: Aliivibrio_sp._A20_bc64__testmultiplegenomes.RAST.CDS.1601 or Aliivibrio_sp._A20_bc64__testmultiplegenomes.RAST.CDS.2564 or Aliivibrio_sp._A20_bc64__testmultiplegenomes.RAST.CDS.2577 or Aliivibrio_sp._A20_bc64__testmultiplegenomes.RAST.CDS.2561

7. 3 oxo pimeloyl acp methyl ester reductase, EC 1.1.1.100
   H+ + Nicotinamide adenine dinucleotide phosphate - reduced + 3-Ketopimeloyl-ACP-methyl-esters <-> Nicotinamide adenine dinucleotide phosphate + 3-hydroxypimeloyl-ACP-methyl-esters  (cytosol)
   Genes: Aliivibrio_sp._A20_bc64__testmultiplegenomes.RAST.CDS.2562 or Aliivibrio_sp._A20_bc64__testmultiplegenomes.RAST.CDS.1563

8. RXN 11481c, EC 4.2.1.59
   3-hydroxypimeloyl-ACP-methyl-esters -> H2O + Enoylpimeloyl-ACP-methyl-esters  (cytosol)
   Genes: Aliivibrio_sp._A20_bc64__testmultiplegenomes.RAST.CDS.1335